One subsystem of Lactobacillus brevis strain BM-LB13908 (Tjmoutinho/Lactobacillus), a genome-scale metabolic model of Levilactobacillus brevis: 19 reactions and 5 genes.
The model file names no subsystems; reactions are grouped by the subsystem or pathway that their identifiers have in BiGG, VMH, KEGG or MetaCyc, so a group may be only a fragment of its pathway.

1. Dodecanoyl-[acyl-carrier protein]:malonyl-CoA C-acyltransferase(decarboxylating, oxoacyl- and enoyl-reducing), EC 1.3.1.9, 2.3.1.86
   NADH + 2 H+ + (2E)-Dodecenoyl-[acp] → NAD + Dodecanoyl-ACP  (cytosol)
   Genes: 1580__SBML_DOTASBML_DOT__peg_._265

2. dodecanoyl-[acyl-carrier-protein]:malonyl-[acyl-carrier-protein] C-acyltransferase (decarboxylating), EC 2.3.1.179, 2.3.1.180, 2.3.1.41
   Dodecanoyl-ACP + Malonyl-acyl-carrierprotein- → CO2 + 3-oxotetradecanoyl-acp + ACP  (cytosol)
   Genes: 1580__SBML_DOTASBML_DOT__peg_._271 and 1580__SBML_DOTASBML_DOT__peg_._276

3. [Acyl-carrier-protein] acetyltransferase
   CoA + H+ + hexadecanoyl-acp ⇌ Palmitoyl-CoA + ACP  (cytosol)
   Genes: 1580__SBML_DOTASBML_DOT__peg_._274

4. Malonyl-CoA:[acyl-carrier-protein] S-malonyltransferase, EC 2.3.1.39, 2.3.1.85, 2.3.1.86
   H+ + Malonyl-CoA + ACP ⇌ CoA + Malonyl-acyl-carrierprotein-  (cytosol)
   Genes: 1580__SBML_DOTASBML_DOT__peg_._274

5. butyryl-[acyl-carrier protein]:malonyl-[acyl-carrier-protein] C-acyltransferase (decarboxylating), EC 2.3.1.179, 2.3.1.180, 2.3.1.41
   Butyryl-ACP + Malonyl-acyl-carrierprotein- → CO2 + 3-Oxohexanoyl-[acp] + ACP  (cytosol)
   Genes: 1580__SBML_DOTASBML_DOT__peg_._271 and 1580__SBML_DOTASBML_DOT__peg_._276

6. acetyl-CoA:[acyl-carrier-protein] S-acetyltransferase, EC 2.3.1.179, 2.3.1.180, 2.3.1.38
   Acetyl-CoA + ACP ⇌ CoA + Acetyl-ACP  (cytosol)
   Genes: 1580__SBML_DOTASBML_DOT__peg_._271 and 1580__SBML_DOTASBML_DOT__peg_._276

7. Acyl-[acyl-carrier-protein]:malonyl-[acyl-carrier-protein] C-acyltransferase (decarboxylating), EC 2.3.1.179, 2.3.1.180, 2.3.1.41
   Malonyl-acyl-carrierprotein- + Acetyl-ACP → CO2 + Acetoacetyl-ACP + ACP  (cytosol)
   Genes: 1580__SBML_DOTASBML_DOT__peg_._271 and 1580__SBML_DOTASBML_DOT__peg_._276

8. hexanoyl-[acyl-carrier protein]:malonyl-[acyl-carrier-protein] C-acyltransferase (decarboxylating), EC 2.3.1.179, 2.3.1.180, 2.3.1.41
   H+ + Hexanoyl-ACP + Malonyl-acyl-carrierprotein- → CO2 + 3-oxooctanoyl-acp + ACP  (cytosol)
   Genes: 1580__SBML_DOTASBML_DOT__peg_._271 and 1580__SBML_DOTASBML_DOT__peg_._276

9. Decanoyl-[acyl-carrier protein]:malonyl-[acyl-carrier-protein] C-acyltransferase (decarboxylating), EC 2.3.1.179, 2.3.1.180, 2.3.1.41
   Decanoyl-ACP + Malonyl-acyl-carrierprotein- → CO2 + 3-oxododecanoyl-acp + ACP  (cytosol)
   Genes: 1580__SBML_DOTASBML_DOT__peg_._271 and 1580__SBML_DOTASBML_DOT__peg_._276

10. Tetradecanoyl-[acyl-carrier protein]:malonyl-[acyl-carrier-protein] C-acyltransferase (decarboxylating), EC 2.3.1.179, 2.3.1.180, 2.3.1.41
   Myristoyl-ACP + Malonyl-acyl-carrierprotein- → CO2 + 3-oxohexadecanoyl-acp + ACP  (cytosol)
   Genes: 1580__SBML_DOTASBML_DOT__peg_._271 and 1580__SBML_DOTASBML_DOT__peg_._276

11. Octanoyl-[acyl-carrier protein]:malonyl-[acyl-carrier-protein] C-acyltransferase (decarboxylating), EC 2.3.1.179, 2.3.1.180, 2.3.1.41
   Octanoyl-ACP + Malonyl-acyl-carrierprotein- → CO2 + 3-oxodecanoyl-acp + ACP  (cytosol)
   Genes: 1580__SBML_DOTASBML_DOT__peg_._271 and 1580__SBML_DOTASBML_DOT__peg_._276

12. Decanoyl-[acyl-carrier protein]:malonyl-CoA C-acyltransferase(decarboxylating, oxoacyl- and enoyl-reducing), EC 1.3.1.9, 2.3.1.86
   NADH + 2 H+ + (2E)-Decenoyl-[acp] → NAD + Decanoyl-ACP  (cytosol)
   Genes: 1580__SBML_DOTASBML_DOT__peg_._265

13. Butyryl-[acyl-carrier protein]:malonyl-CoA C-acyltransferase(decarboxylating, oxoacyl- and enoyl-reducing), EC 1.3.1.9, 2.3.1.86
   NADH + 2 H+ + But-2-enoyl-[acyl-carrier protein] → NAD + Butyryl-ACP  (cytosol)
   Genes: 1580__SBML_DOTASBML_DOT__peg_._265

14. rxn07579, EC 1.3.1.-, 1.3.1.9
   NADH + H+ + (2E)-Octadecenoyl-[acp] ⇌ NAD + Stearoyl-[acyl-carrier protein]  (cytosol)
   Genes: 1580__SBML_DOTASBML_DOT__peg_._265

15. Octanoyl-[acyl-carrier protein]:malonyl-CoA C-acyltransferase(decarboxylating, oxoacyl- and enoyl-reducing), EC 1.3.1.9, 2.3.1.86
   NADH + H+ + (2E)-Octenoyl-[acp] → NAD + Octanoyl-ACP  (cytosol)
   Genes: 1580__SBML_DOTASBML_DOT__peg_._265

16. Palmitate:CoA ligase (AMP-forming), EC 6.2.1.3
   ATP + CoA + Palmitate → PPi + AMP + H+ + Palmitoyl-CoA  (cytosol)
   Genes: 1580__SBML_DOTASBML_DOT__peg_._2581

17. Hexadecanoyl-[acyl-carrier protein]:malonyl-CoA C-acyltransferase(decarboxylating, oxoacyl- and enoyl-reducing), EC 1.3.1.9, 2.3.1.86
   NADH + H+ + (2E)-Hexadecenoyl-[acp] → NAD + hexadecanoyl-acp  (cytosol)
   Genes: 1580__SBML_DOTASBML_DOT__peg_._265

18. Tetradecanoyl-[acyl-carrier protein]:malonyl-CoA C-acyltransferase(decarboxylating, oxoacyl- and enoyl-reducing), EC 1.3.1.9, 2.3.1.86
   NADH + 2 H+ + (2E)-Tetradecenoyl-[acp] → NAD + Myristoyl-ACP  (cytosol)
   Genes: 1580__SBML_DOTASBML_DOT__peg_._265

19. Hexanoyl-[acyl-carrier protein]:malonyl-CoA C-acyltransferase(decarboxylating, oxoacyl- and enoyl-reducing), EC 1.3.1.9, 2.3.1.86
   NADH + H+ + (2E)-Hexenoyl-[acp] → NAD + Hexanoyl-ACP  (cytosol)
   Genes: 1580__SBML_DOTASBML_DOT__peg_._265

Genes: 1580__SBML_DOTASBML_DOT__peg_._271, 1580__SBML_DOTASBML_DOT__peg_._276, 1580__SBML_DOTASBML_DOT__peg_._265, 1580__SBML_DOTASBML_DOT__peg_._274, 1580__SBML_DOTASBML_DOT__peg_._2581

Subsystem: Fatty acid biosynthesis